AGORA2 Staphylococcus aureus M1394: Purine catabolism
Organism: Staphylococcus aureus M1394
10 reactions and 9 genes.

reaction | equation | compartment | EC | gene rule | PMID
5AIZCDC: 5aizc decarboxylase | 5-amino-1-(5-phospho-D-ribosyl)imidazole-4-carboxylate + H+ -> 5-amino-1-(5-phospho-D-ribosyl)imidazole + CO2 | cytosol | 4.1.1.21 | (U93_RS13220 and U93_RS13225) or U93_RS13225 or U93_RS13220 | -
ADNUC: adenosine hydrolase | Adenosine + H2O -> Adenine + D-ribose | cytosol | 3.2.2.8 | U93_RS09350 | -
PUNP2: Purine-Nucleoside Phosphorylase (Deoxyadenosine) | 2-deoxyadenosine + phosphate <-> 2-Deoxy-D-ribose 1-phosphate + Adenine | cytosol | 2.4.2.1 | U93_RS08825 or U93_RS05375 | -
PUNP4: Purine-Nucleoside Phosphorylase (Deoxyguanosine) | Deoxyguanosine + phosphate <-> 2-Deoxy-D-ribose 1-phosphate + Guanine | cytosol | 2.4.2.1, 2.4.2.4 | U93_RS05375 or U93_RS08825 | -
PUNP6: Purine-Nucleoside Phosphorylase (Deoxyinosine) | Deoxyinosine + phosphate <-> 2-Deoxy-D-ribose 1-phosphate + Hypoxanthine | cytosol | 2.4.2.1, 2.4.2.4 | U93_RS05375 or U93_RS08825 | -
PUNP5: Purine-Nucleoside Phosphorylase (Inosine) | Inosine + phosphate <-> Hypoxanthine + alpha-D-Ribose 1-phosphate | cytosol | 2.4.2.1, 2.4.2.15 | U93_RS08825 or U93_RS05375 | -
PUNP3: Purine-Nucleoside Phosphorylase (Guanosine) | Guanosine + phosphate <-> Guanine + alpha-D-Ribose 1-phosphate | cytosol | 2.4.2.1, 2.4.2.15 | U93_RS08825 or U93_RS05375 | -
NTD11: 5-Nucleotidase (IMP) | H2O + IMP -> Inosine + phosphate | cytosol | 3.1.3.5, 3.1.3.99 | U93_RS08320 | -
XPPT: xanthine phosphoribosyltransferase | 5-Phospho-alpha-D-ribose 1-diphosphate + Xanthine -> Diphosphate + Xanthosine 5-phosphate | cytosol | 2.4.2.22, 2.4.2.8 | 1158492.3.1227.peg | -
XPPTr: Xanthine phosphoribosyltransferase, reversible | Diphosphate + Xanthosine 5-phosphate <-> 5-Phospho-alpha-D-ribose 1-diphosphate + Xanthine | cytosol | 2.4.2.22, 2.4.2.8 | U93_RS10560 or U93_RS10045 | -

Genes: U93_RS13220, U93_RS13225, U93_RS09350, U93_RS08320, U93_RS08825, U93_RS05375, 1158492.3.1227.peg, U93_RS10560, U93_RS10045